One subsystem of Staphylococcus aureus subsp. aureus str. Newman SEED model (ModelSEED/ProjectNotebooks), a genome-scale metabolic model of Staphylococcus aureus subsp. aureus str. Newman: 8 reactions and 9 genes.

- NAD + L-Histidinol ⇌ NADH + H+ + L-Histidinal in the cytosol. L-Histidinol:NAD+ oxidoreductase (EC 1.1.1.23), encoded by peg.2486.
- H2O + NAD + L-Histidinal ⇌ NADH + 2 H+ + L-Histidine in the cytosol. L-Histidinal:NAD+ oxidoreductase (EC 1.1.1.23), encoded by peg.2486.
- D-erythro-imidazol-glycerol-phosphate → H2O + imidazole acetol-phosphate in the cytosol. D-erythro-1-(Imidazol-4-yl)glycerol 3-phosphate hydro-lyase (EC 4.2.1.19), encoded by peg.2484.
- 2-Oxoglutarate + L-histidinol-phosphate ⇌ L-Glutamate + imidazole acetol-phosphate in the cytosol. 5-Amino-2-oxopentanoate:2-oxoglutarate aminotransferase (EC 2.6.1.9), encoded by peg.2485 and peg.680.
- L-Glutamate + H+ + D-erythro-imidazol-glycerol-phosphate + AICAR ⇌ L-Glutamine + phosphoribulosylformimino-AICAR-phosphate in the cytosol. Imidazole-glycerol-3-phosphate synthase (EC 2.4.2.-), encoded by peg.2481 and peg.2483 and peg.2481.
- ATP + PRPP → PPi + Phosphoribosyl-ATP in the cytosol. 1-(5-Phospho-D-ribosyl)-ATP:pyrophosphate phosphoribosyl-transferase (EC 2.4.2.17), encoded by peg.2487 and peg.2487 and peg.2488.
- H2O + Phosphoribosyl-ATP → PPi + Phosphoribosyl-AMP in the cytosol. Phosphoribosyl-ATP pyrophosphohydrolase (EC 3.6.1.31), encoded by peg.2480.
- H2O + Phosphoribosyl-AMP ⇌ phosphoribosylformiminoaicar-phosphate in the cytosol. 1-(5-phospho-D-ribosyl)-AMP 1,6-hydrolase (EC 3.5.4.19), encoded by peg.2480.

Subsystem: Histidine Biosynthesis